AGORA2 Staphylococcus aureus M0565: Heme synthesis
Organism: Staphylococcus aureus M0565
10 reactions and 10 genes.

- L-Glutamate 1-semialdehyde <-> 5-Amino-4-oxopentanoate in the cytosol. glutamate-1-semialdehyde aminotransferase (EC 5.4.3.8), encoded by U1W_RS12975 or U1W_RS11835. MetaNetX MNXR2422.
- 2 5-Amino-4-oxopentanoate -> 2 Water + proton + Porphobilinogen in the cytosol. Porphobilinogen Synthase (EC 4.2.1.24), encoded by U1W_RS11840. Rhea 24067; KEGG R00036; MetaNetX MNXR103095.
- Water + 4 Porphobilinogen -> Hydroxymethylbilane + 4 Ammonium in the cytosol. Hydroxymethylbilane Synthase (EC 2.5.1.61, 4.3.1.8), encoded by U1W_RS11850. Rhea 13188; KEGG R00084; MetaNetX MNXR100658.
- Hydroxymethylbilane -> Water + Uroporphyrinogen III in the cytosol. Uroporphyrinogen-Iii Synthase (EC 4.2.1.75), encoded by U1W_RS11845. KEGG R03165; MetaNetX MNXR105139.
- 4 proton + Uroporphyrinogen III -> 4 Carbon dioxide + Coproporphyrinogen III in the cytosol. Uroporphyrinogen Decarboxylase (Uroporphyrinogen Iii) (EC 4.1.1.37), encoded by U1W_RS12675. KEGG R03197; MetaNetX MNXR105140.
- Coproporphyrinogen III + 2 proton + O2 -> 2 Carbon dioxide + 2 Water + Protoporphyrinogen IX in the cytosol. Coproporphyrinogen Oxidase (O2 Required) (EC 1.3.3.3), encoded by U1W_RS11410. Rhea 18260; KEGG R03220; MetaNetX MNXR96880.
- 3 O2 + 2 Protoporphyrinogen IX -> 6 Water + 2 Protoporphyrin in the cytosol. protoporphyrin hydrolase (EC 1.3.3.4), encoded by U1W_RS12665. MetaNetX MNXR69777.
- Fe2+ + Protoporphyrin -> 2 proton + Protoheme in the cytosol. Ferrochelatase, Cytosol, encoded by U1W_RS12670. MetaNetX MNXR70157.
- Farnesyl diphosphate + Water + Protoheme -> Heme O + Diphosphate in the cytosol. Heme O synthase (EC 2.5.1.-), encoded by U1W_RS09110. MetaNetX MNXR83103.
- UroporphyrinogenI + 4 proton -> 4 Carbon dioxide + Coproporphyrinogen I in the cytosol. uroporphyrinogen decarboxylase (uroporphyrinogen I) (EC 4.1.1.37), encoded by U1W_RS12675. MetaNetX MNXR5289.

Genes: U1W_RS11410, U1W_RS12670, U1W_RS12975, U1W_RS11835, U1W_RS09110, U1W_RS11850, U1W_RS11840, U1W_RS12665, U1W_RS11845, U1W_RS12675